AGORA2 Streptococcus pneumoniae GA40183: CoA synthesis
Organism: Streptococcus pneumoniae GA40183
9 reactions and 8 genes.

1. acyl-carrier protein synthase (ACPS1), EC 2.7.8.7
   apoprotein + CoA → acyl carrier protein + H+ + adenosine 3,5-bismonophosphate(4-)  (cytosol)
   Genes: CN55_RS09540
   MetaNetX MNXR81542

2. 2 dehydropantoate 2 reductase (DPRr), EC 1.1.1.169
   2-Dehydropantoate + H+ + NADPH ⇌ NADP+ + (R)-Pantoate  (cytosol)
   Genes: CN55_RS05450
   MetaNetX MNXR1788

3. Pantothenate Kinase (PNTK), EC 2.7.1.33
   ATP + (R)-Pantothenate → D-4-Phosphopantothenate + ADP + H+  (cytosol)
   Genes: 760804.3.1035_7.peg
   Rhea 16376; KEGG R03018; MetaNetX MNXR103050

4. Phosphopantothenate-Cysteine Ligase (PPNCL3), EC 6.3.2.-, 6.3.2.5
   D-4-Phosphopantothenate + ATP + L-cysteine → N-((R)-4-Phosphopantothenoyl)-L-cysteine + AMP + H+ + Diphosphate  (cytosol)
   Genes: CN55_RS11220
   Rhea 25159; KEGG R04230; MetaNetX MNXR103120

5. Phosphopantothenoylcysteine Decarboxylase (PPCDC), EC 4.1.1.36
   N-((R)-4-Phosphopantothenoyl)-L-cysteine + H+ → CO2 + Pantetheine 4-phosphate  (cytosol)
   Genes: 760804.3.1656.peg
   Rhea 16796; KEGG R03269; MetaNetX MNXR103098

6. Phosphopantetheine Adenylyltransferase (Ec 2.7.7.3) (PTPAT)
   ATP + H+ + Pantetheine 4-phosphate → Dephospho-CoA + Diphosphate  (cytosol)
   Genes: 760804.3.1913_15.peg
   MetaNetX MNXR4514

7. Dephospho Coenzyme A Kinase (DPCOAK), EC 2.7.1.24
   ATP + Dephospho-CoA → ADP + CoA + H+  (cytosol)
   Genes: 760804.3.900_12.peg
   Rhea 18248; KEGG R00130; MetaNetX MNXR97762

8. ATP:Pantothenate 4-Phosphotransferase (r0578), EC 2.7.1.33
   ATP + pantetheine ⇌ ADP + H+ + Pantetheine 4-phosphate  (cytosol)
   Genes: 760804.3.1035_7.peg
   MetaNetX MNXR5843

9. (R)-4-Phosphopantothenate:L-Cysteine Ligase Ec:6.3.2.5 (r0671)
   D-4-Phosphopantothenate + CTP + L-cysteine → N-((R)-4-Phosphopantothenoyl)-L-cysteine + CMP + H+ + Diphosphate  (cytosol)
   Genes: 760804.3.1655.peg
   MetaNetX MNXR4400